One subsystem of GCF_001421965 (apachecolab/GEM-Generation-Pipeline), a genome-scale metabolic model of an organism or community that the file does not name: 54 reactions and 41 genes.
The model file names no subsystems; reactions are grouped by the subsystem or pathway that their identifiers have in BiGG, VMH, KEGG or MetaCyc, so a group may be only a fragment of its pathway.

reaction | equation | compartment | EC | gene rule | PMID
Arsenate reductase | Arsenate + 2 Reduced glutathione + 2 H+ → Arsenite + Oxidized glutathione + H2O | cytosol | 1.20.4.1 | WP_055995921.1 or WP_055996572.1 or WP_082449747.1 | -
Chloride transport out via proton antiport (2:1) (periplasm) | 2 Chloride [cytosol] + H+ [periplasm] → 2 Chloride [periplasm] + H+ [cytosol] | several | - | WP_183128830.1 | -
23dhbsz3  Fe III import | 2-3-dihydroxybenzoylserine trimer-Fe-III [extracellular space] + H+ [periplasm] → 2-3-dihydroxybenzoylserine trimer-Fe-III [periplasm] + H+ [cytosol] | several | - | (WP_055996157.1 and WP_055996160.1 and WP_055998016.1) or (WP_055996157.1 and WP_055996160.1 and WP_082449718.1) or (WP_055996157.1 and WP_055996160.1 and WP_200910861.1) | -
23dhbsz3 Fe III transport via ABC system periplasm | ATP [cytosol] + 2-3-dihydroxybenzoylserine trimer-Fe-III [periplasm] + H2O [cytosol] → ADP [cytosol] + 2-3-dihydroxybenzoylserine trimer-Fe-III [cytosol] + H+ [cytosol] + Phosphate [cytosol] | several | - | WP_056000515.1 | -
Fe3dhbzs3 Fe III reduction and offloading | FADH2 + 2 2-3-dihydroxybenzoylserine trimer-Fe-III → 2 2-3-dihydroxybenzoylserine trimer + FAD + 2 Fe2+ + 4 H+ | cytosol | - | - | -
23DHBS polymer hydrolase | 2-3-dihydroxybenzoylserine trimer + H2O → 2-3-dihydroxybenzoylserine dimer + 2,3-dihydroxybenzoylserine + H+ | cytosol | - | - | -
23DHBS polymer hydrolase | 2-3-dihydroxybenzoylserine dimer + H2O → 2 2,3-dihydroxybenzoylserine + H+ | cytosol | - | - | -
Iron (Fe+2) transport out via proton antiport (periplasm) | Fe2+ [cytosol] + H+ [periplasm] → Fe2+ [periplasm] + H+ [cytosol] | several | - | WP_055999087.1 | -
Iron (II) transport via ABC system (periplasm) | ATP [cytosol] + Fe2+ [periplasm] + H2O [cytosol] → ADP [cytosol] + Fe2+ [cytosol] + H+ [cytosol] + Phosphate [cytosol] | several | - | WP_055995905.1 or WP_055999940.1 | -
Ferroxidase | 4 Fe2+ + 4 H+ + O2 → 4 Iron (Fe3+) + 2 H2O | periplasm | 1.16.3.1 | WP_055996593.1 or WP_055996933.1 | -
FMNH2-dependent monooxygenase (methanesulfonate) | Reduced FMN + Methanesulfonate + O2 → Formaldehyde + FMN C17H19N4O9P + H2O + H+ + Sulfite | cytosol | 1.14.14.34, 1.14.14.5 | - | -
Iron transport from ferric-dicitrate via ABC system (periplasm) | ATP [cytosol] + Fe(III)dicitrate [periplasm] + H2O [cytosol] → ADP [cytosol] + 2 Citrate [cytosol] + Iron (Fe3+) [cytosol] + H+ [cytosol] + Phosphate [cytosol] | several | - | WP_056000515.1 or (WP_056000515.1 and WP_056000518.1) | -
Staphyloferrin A synthase | 2 ATP + 2 Citrate + 3 H+ + Ornithine → 2 AMP + 2 Diphosphate + Staphyloferrin A | cytosol | - | - | -
Fe-enterobactin transport via ABC system (periplasm) | ATP [cytosol] + Fe-enterobactin [periplasm] + H2O [cytosol] → ADP [cytosol] + Fe-enterobactin [cytosol] + H+ [cytosol] + Phosphate [cytosol] | several | 3.6.3.34 | WP_056000515.1 | -
Fe-enterobactin reduction via nadph | 2 Fe-enterobactin + NADPH → 2 Enterochelin + 2 Fe2+ + H+ + NADP+ | cytosol | - | - | -
Enterochelin transport (secretion periplasm) | Enterochelin [periplasm] + H+ [periplasm] → Enterochelin [extracellular space] + H+ [cytosol] | several | - | WP_056004145.1 | -
Mercury (Hg+2) transport out via proton antiport (periplasm) | H+ [periplasm] + Mercury charged 2 [cytosol] → H+ [cytosol] + Mercury charged 2 [periplasm] | several | - | WP_055999087.1 | -
Magnesium (+2) transport in via diffusion | Magnesium [periplasm] → Magnesium [cytosol] | several | - | WP_055998932.1 | -
Molybdate transport via ABC system (periplasm) | ATP [cytosol] + H2O [cytosol] + Molybdate [periplasm] → ADP [cytosol] + H+ [cytosol] + Molybdate [cytosol] + Phosphate [cytosol] | several | 3.6.3.29 | WP_056003020.1 or (WP_056002529.1 and WP_056003020.1) or (WP_056002526.1 and WP_056002529.1 and WP_056003020.1) | -
Sodium proton antiporter (H:NA is 2) (periplasm) | 2 H+ [periplasm] + Sodium [cytosol] → 2 H+ [cytosol] + Sodium [periplasm] | several | - | WP_235531731.1 | -
Sodium transport out via proton antiport (cytoplasm to periplasm) | H+ [periplasm] + Sodium [cytosol] → H+ [cytosol] + Sodium [periplasm] | several | - | WP_055998069.1 | -
Ammonia reversible transport (periplasm) | Ammonium [periplasm] ⇌ Ammonium [cytosol] | several | - | WP_055999264.1 (can also be spontaneous) | -
Nitrite transport in via proton symport, reversible (periplasm) | H+ [periplasm] + Nitrite [periplasm] → H+ [cytosol] + Nitrite [cytosol] | several | - | WP_056004284.1 or WP_082449811.1 | -
O2 transport via diffusion (periplasm) | O2 [periplasm] ⇌ O2 [cytosol] | several | - | none (spontaneous) | -
Phosphate reversible transport via symport (periplasm) | H+ [periplasm] + Phosphate [periplasm] → H+ [cytosol] + Phosphate [cytosol] | several | - | WP_162235094.1 | -
Phosphate transport via ABC system (uptake, periplasm) | ATP [cytosol] + H2O [cytosol] + Phosphate [periplasm] → ADP [cytosol] + H+ [cytosol] + 2 Phosphate [cytosol] | several | 3.6.3.27 | WP_056002936.1 or (WP_056002936.1 and WP_056002942.1) | -
Salmochelin s2 Fe III import | H+ [periplasm] + Salmochelin-S2-Fe-III [extracellular space] → H+ [cytosol] + Salmochelin-S2-Fe-III [periplasm] | several | - | WP_055998016.1 | -
Salmochelin s2 Fe III transport via ABC system periplasm | ATP [cytosol] + H2O [cytosol] + Salmochelin-S2-Fe-III [periplasm] → ADP [cytosol] + H+ [cytosol] + Phosphate [cytosol] + Salmochelin-S2-Fe-III [cytosol] | several | - | WP_056000515.1 | -
Salmochelin s2 Fe III reduction and offloading | FADH2 + 2 Salmochelin-S2-Fe-III → FAD + 2 Fe2+ + 4 H+ + 2 Salmochelin-S2 | cytosol | - | - | -
Salmochelin s2 hydrolase | H2O + Salmochelin-S2 → Salmochelin-S1 + Salmochelin-SX | cytosol | - | - | -
Salmochelin s1 hydrolase | H2O + Salmochelin-S1 → 2,3-dihydroxybenzoylserine + Salmochelin-SX + H+ | cytosol | - | - | -
Salmochelin S4 Fe III transport via ABC system periplasm | ATP [cytosol] + H2O [cytosol] + Salmochelin-S4-Fe-III [periplasm] → ADP [cytosol] + H+ [cytosol] + Phosphate [cytosol] + Salmochelin-S4-Fe-III [cytosol] | several | - | WP_056000515.1 | -
Salmochelin S4 Fe III reduction Fe III unloading | Reduced FMN + 2 Salmochelin-S4-Fe-III → 2 Fe2+ + FMN C17H19N4O9P + 4 H+ + 2 Salmochelin-S4 | cytosol | - | - | -
Salmochelin S4 transport secretion periplasm | H+ [periplasm] + Salmochelin-S4 [periplasm] → H+ [cytosol] + Salmochelin-S4 [extracellular space] | several | - | - | -
Salmochelin S4 Fe III binding spontaneous | Iron (Fe3+) + Salmochelin-S4 → Salmochelin-S4-Fe-III | extracellular space | - | none (spontaneous) | -
Selenatenate transport via ABC system (periplasm) | ATP [cytosol] + H2O [cytosol] + Selenate [periplasm] → ADP [cytosol] + H+ [cytosol] + Phosphate [cytosol] + Selenate [cytosol] | several | - | WP_056002059.1 | -
Selenate reductase | Menaquinol 8 + Selenate → H2O + Menaquinone 8 + Selenite | cytosol | - | WP_056003328.1 | -
Sulfate transport via ABC system (periplasm) | ATP [cytosol] + H2O [cytosol] + Sulfate [periplasm] → ADP [cytosol] + H+ [cytosol] + Phosphate [cytosol] + Sulfate [cytosol] | several | 3.6.3.25 | (WP_056002529.1 and WP_056003020.1) or (WP_056002526.1 and WP_056002529.1 and WP_056003020.1) | -
Cadmium (Cd+2) transport out via proton antiport (periplasm) | Cadmium [cytosol] + H+ [periplasm] → Cadmium [periplasm] + H+ [cytosol] | several | - | WP_055999087.1 | -
Cadmium (+2) transport in via permease (no H+) | Cadmium [periplasm] → Cadmium [cytosol] | several | - | - | -
Cobalt (Co+2) ABC transporter (periplasm) | ATP [cytosol] + Co2+ [cytosol] + H2O [cytosol] → ADP [cytosol] + Co2+ [periplasm] + H+ [cytosol] + Phosphate [cytosol] | several | - | WP_055994913.1 | -
Cobalt II transport via ABC system periplasm I | ATP [cytosol] + Co2+ [periplasm] + H2O [cytosol] → ADP [cytosol] + Co2+ [cytosol] + H+ [cytosol] + Phosphate [cytosol] | several | - | WP_055994913.1 | -
Cobalt (Co+2) transport out via proton antiport (periplasm) | Co2+ [cytosol] + H+ [periplasm] → Co2+ [periplasm] + H+ [cytosol] | several | - | WP_055999087.1 | -
Potassium ABC transporter (periplasm) | ATP [cytosol] + H2O [cytosol] + Potassium [periplasm] → ADP [cytosol] + H+ [cytosol] + Potassium [cytosol] + Phosphate [cytosol] | several | 3.6.3.10, 3.6.3.12 | WP_082449616.1 or (WP_055997865.1 and WP_055997866.1) | -
Potassium transport out via proton antiport (periplasm) | H+ [periplasm] + Potassium [cytosol] → H+ [cytosol] + Potassium [periplasm] | several | - | WP_055995256.1 or WP_055996428.1 | -
Potassium transport in via proton symport (periplasm) | H+ [periplasm] + Potassium [periplasm] → H+ [cytosol] + Potassium [cytosol] | several | - | WP_055994383.1 or WP_235531600.1 | -
Manganese (Mn+2) transport out via proton antiport (periplasm) | H+ [periplasm] + Manganese [cytosol] → H+ [cytosol] + Manganese [periplasm] | several | - | WP_055999087.1 | -
Manganese Mn2 transport via ABC system periplasm | ATP [cytosol] + H2O [cytosol] + Manganese [periplasm] → ADP [cytosol] + H+ [cytosol] + Manganese [cytosol] + Phosphate [cytosol] | several | 3.6.3.35 | WP_055999073.1 | -
Nickle (Ni+2) transport out via proton antiport (periplasm) | H+ [periplasm] + Nickel [cytosol] → H+ [cytosol] + Nickel [periplasm] | several | - | WP_055999087.1 | -
Nickel transport via ABC system (uptake, periplasm) | ATP [cytosol] + H2O [cytosol] + Nickel [periplasm] → ADP [cytosol] + H+ [cytosol] + Nickel [cytosol] + Phosphate [cytosol] | several | 3.6.3.24 | WP_055994913.1 or WP_056003650.1 | -
Zinc (Zn+2) transport out via proton antiport (periplasm) | H+ [periplasm] + Zinc [cytosol] → H+ [cytosol] + Zinc [periplasm] | several | - | WP_055999087.1 | -
Zinc (Zn+2) transport via ABC system (periplasm) | ATP [cytosol] + H2O [cytosol] + Zinc [periplasm] → ADP [cytosol] + H+ [cytosol] + Phosphate [cytosol] + Zinc [cytosol] | several | 3.6.3.5 | WP_055994913.1 or WP_055999073.1 | -
Boundary reactions, extracellular space, both ways: Selenite; Selenate.

Subsystem: Inorganic Ion Transport and Metabolism